Path2Models BMID000000142677: Arginine and proline metabolism
Organism: Methanoculleus bourgensis (strain ATCC 43281 / DSM 3045 / OCM 15 / MS2)
29 reactions and 20 genes.
The model assigns no subsystems; reactions are grouped by the KEGG pathway of their KEGG reaction, so a group may be only a fragment of its pathway. Arrows are two-way because the pipeline did not curate directions.

1. L-Glutamate:ammonia ligase (ADP-forming), EC 6.3.1.2
   H(+) + L-glutamine zwitterion + ADP + phosphate ⇌ NH4(+) + ATP + L-glutamate  (intracellular)
   Genes: BN140_RS07790 or BN140_RS11970

2. acetyl-CoA:L-glutamate N-acetyltransferase, EC 2.1.4.1, 2.3.1.1
   H(+) + CoA + N-acetyl-L-glutamate(2-) ⇌ acetyl-CoA(4-) + L-glutamate  (intracellular)
   Genes: argJ

3. N2-Acetyl-L-ornithine:2-oxoglutarate aminotransferase, EC 2.6.1.11
   2-oxoglutarate + N(2)-acetyl-L-ornithine zwitterion ⇌ 2-acetamido-5-oxopentanoate + L-glutamate  (intracellular)
   Genes: BN140_RS02400

4. N-acetyl-L-glutamate-5-semialdehyde:NADP+ 5-oxidoreductase (phosphrylating), EC 1.2.1.38
   H(+) + N-acetyl-L-gamma-glutamyl phosphate(3-) + NADPH ⇌ 2-acetamido-5-oxopentanoate + NADP(+) + phosphate  (intracellular)
   Genes: argC

5. L-Proline:NADP+ 5-oxidoreductase, EC 1.5.1.2
   2 H(+) + (S)-1-pyrroline-5-carboxylate + NADPH ⇌ L-proline + NADP(+)  (intracellular)
   Genes: BN140_RS10180

6. trans-4-Hydroxy-L-proline:NADP+ 5-oxidoreductase, EC 1.5.1.12, 1.5.1.2
   H(+) + H(+) + NADPH + 1-pyrroline-3-hydroxy-5-carboxylate ⇌ NADP(+) + trans-4-hydroxy-L-proline zwitterion  (intracellular)
   Genes: BN140_RS10180

7. trans-4-Hydroxy-L-proline:NAD+ 5-oxidoreductase, EC 1.5.1.12, 1.5.1.2
   H(+) + H(+) + NADH(2-) + 1-pyrroline-3-hydroxy-5-carboxylate ⇌ NAD(+) + trans-4-hydroxy-L-proline zwitterion  (intracellular)
   Genes: BN140_RS10180

8. trans-4-Hydroxy-L-proline:(acceptor) oxidoreductase, EC 1.5.-.-, 1.5.1.12, 1.5.99.8
   H(+) + FADH2 + 1-pyrroline-3-hydroxy-5-carboxylate ⇌ trans-4-hydroxy-L-proline zwitterion + FAD  (intracellular)
   Genes: BN140_RS10180

9. L-Proline:NAD+ 5-oxidoreductase, EC 1.5.1.2, 1.5.99.8
   H(+) + H(+) + NADH(2-) + (S)-1-pyrroline-5-carboxylate ⇌ L-proline + NAD(+)  (intracellular)
   Genes: BN140_RS10180

10. L-glutamate:NAD+ oxidoreductase (deaminating), EC 1.4.1.2, 1.4.1.3, 1.4.1.4
   H2O + NAD(+) + L-glutamate ⇌ H(+) + NADH(2-) + NH4(+) + 2-oxoglutarate  (intracellular)
   Genes: BN140_RS05850 or BN140_RS07450 or gltA

11. L-erythro-4-hydroxyglutamate:2-oxoglutarate aminotransferase, EC 2.6.1.1, 2.6.1.23
   2-oxoglutarate + 4-hydroxy-L-glutamate(1-) ⇌ L-glutamate + D-4-hydroxy-2-oxoglutarate  (intracellular)
   Genes: BN140_RS05850 or BN140_RS07450

12. D-Aspartate:2-oxoglutarate aminotransferase, EC 2.6.1.21
   4-hydroxy-L-glutamate(1-) + oxaloacetate ⇌ D-4-hydroxy-2-oxoglutarate + D-aspartate(1-)  (intracellular)
   Genes: BN140_RS05850 or BN140_RS07450

13. N2-Acetyl-L-ornithine:L-glutamate N-acetyltransferase, EC 2.3.1.35
   L-ornithinium(1+) + N-acetyl-L-glutamate(2-) ⇌ N(2)-acetyl-L-ornithine zwitterion + L-glutamate  (intracellular)
   Genes: argJ

14. N2-Acetyl-L-ornithine amidohydrolase, EC 3.5.1.14, 3.5.1.16
   H2O + N(2)-acetyl-L-ornithine zwitterion ⇌ L-ornithinium(1+) + acetate  (intracellular)
   Genes: argJ

15. Carbamoyl-phosphate:L-ornithine carbamoyltransferase, EC 2.1.3.3
   H(+) + L-citrulline zwitterion + phosphate ⇌ L-ornithinium(1+) + carbamoyl phosphate(2-)  (intracellular)
   Genes: argF

16. L-ornithine ammonia-lyase (cyclizing; L-proline-forming), EC 4.3.1.12
   L-ornithinium(1+) ⇌ L-proline + NH4(+)  (intracellular)
   Genes: BN140_RS09680

17. ATP:carbamate phosphotransferase, EC 2.7.2.2
   2 H(+) + carbamoyl phosphate(2-) + ADP ⇌ CO(2) + NH4(+) + ATP  (intracellular)
   Genes: arcC

18. L-arginine carboxy-lyase (agmatine-forming), EC 4.1.1.19
   H(+) + L-argininium(1+) ⇌ CO(2) + agmatinium(2+)  (intracellular)
   Genes: BN140_RS06745 or BN140_RS11265

19. Agmatine amidinohydrolase, EC 3.5.3.11
   H2O + agmatinium(2+) ⇌ urea + putrescine  (intracellular)
   Genes: speB

20. Agmatine iminohydrolase, EC 3.5.3.12
   H2O + agmatinium(2+) ⇌ N-carbamoylputrescinium(1+) + NH4(+)  (intracellular)
   Genes: BN140_RS13245

21. L-Arginine iminohydrolase, EC 3.5.3.15, 3.5.3.6
   H2O + L-argininium(1+) ⇌ NH4(+) + L-citrulline zwitterion  (intracellular)
   Genes: BN140_RS00620

22. L-Citrulline:L-aspartate ligase (AMP-forming), EC 6.3.4.5
   H(+) + diphosphate(3-) + AMP + (N(omega)-L-arginino)succinate(1-) ⇌ L-citrulline zwitterion + ATP + L-aspartate(1-)  (intracellular)
   Genes: BN140_RS09635

23. L-Arginine,NADPH:oxygen oxidoreductase (nitric-oxide-forming), EC 1.14.13.165, 1.14.13.39
   4 H2O + 2 L-citrulline zwitterion + 2 nitric oxide + 3 NADP(+) ⇌ H(+) + 4 dioxygen + 3 NADPH + 2 L-argininium(1+)  (intracellular)
   Genes: BN140_RS00620

24. 2-(Nomega-L-arginino)succinate arginine-lyase (fumarate-forming), EC 4.3.2.1
   L-argininium(1+) + fumarate(2-) ⇌ (N(omega)-L-arginino)succinate(1-)  (intracellular)
   Genes: argH

25. L-Glutamine amidohydrolase, EC 1.4.1.13, 1.4.7.1, 3.5.1.2, 3.5.1.38, 4.3.3.6, 6.3.5.4, 6.3.5.5
   H2O + L-glutamine zwitterion ⇌ NH4(+) + L-glutamate  (intracellular)
   Genes: BN140_RS07790 or BN140_RS11970

26. L-Glutamate:NADP+ oxidoreductase (deaminating), EC 1.4.1.13, 1.4.1.2, 1.4.1.3, 1.4.1.4
   H2O + NADP(+) + L-glutamate ⇌ H(+) + NH4(+) + 2-oxoglutarate + NADPH  (intracellular)
   Genes: BN140_RS05850 or BN140_RS07450 or gltA

27. Carbon-dioxide:ammonia ligase (ADP-forming,carbamate-phosphorylating), EC 6.3.4.16
   3 H(+) + carbamoyl phosphate(2-) + 2 ADP + phosphate ⇌ CO(2) + NH4(+) + H2O + 2 ATP  (intracellular)
   Genes: arcC

28. L-proline:(acceptor) oxidoreductase, EC 1.5.99.8
   H(+) + AH2 + (S)-1-pyrroline-5-carboxylate ⇌ L-proline + an oxidized electron acceptor  (intracellular)
   Genes: BN140_RS10180

29. ATP:N-acetyl-L-glutamate 5-phosphotransferase, EC 2.7.2.8
   ATP + N-acetyl-L-glutamate(2-) ⇌ N-acetyl-L-gamma-glutamyl phosphate(3-) + ADP  (intracellular)
   Genes: argB